Cardiolipin Biosynthesis CL(a-13:0/14:0/22:0/a-25:0) (SMP0309409)

Organism: Mus musculus
Category: Metabolite Pathway / Metabolic

Summary
Cardiolipin (CL) is an important component of the inner mitochondrial membrane where it constitutes about 20% of the total lipid composition. It is essential for the optimal function of numerous enzymes that are involved in mitochondrial energy metabolism (Wikipedia). Cardiolipin biosynthesis occurs mainly in the mitochondria, but there also exists an alternative synthesis route for CDP-diacylglycerol that takes place in the endoplasmic reticulum. This second route may supplement this pathway. All membrane-localized enzymes are coloured dark green in the image. First, dihydroxyacetone phosphate (or glycerone phosphate) from glycolysis is used by the cytosolic enzyme glycerol-3-phosphate dehydrogenase [NAD(+)] to synthesize sn-glycerol 3-phosphate. Second, the mitochondrial outer membrane enzyme glycerol-3-phosphate acyltransferase esterifies an acyl-group to the sn-1 position of sn-glycerol 3-phosphate to form 1-acyl-sn-glycerol 3-phosphate (lysophosphatidic acid or LPA). Third, the enzyme 1-acyl-sn-glycerol-3-phosphate acyltransferase converts LPA into phosphatidic acid (PA or 1,2-diacyl-sn-glycerol 3-phosphate) by esterifying an acyl-group to the sn-2 position of the glycerol backbone. PA is then transferred to the inner mitochondrial membrane to continue cardiolipin synthesis. Fourth, magnesium-dependent phosphatidate cytidylyltransferase catalyzes the conversion of PA into CDP-diacylglycerol. Fifth, CDP-diacylglycerol--glycerol-3-phosphate 3-phosphatidyltransferase synthesizes phosphatidylglycerophosphate (PGP). Sixth, phosphatidylglycerophosphatase and protein-tyrosine phosphatase dephosphorylates PGP to form phosphatidylglycerol (PG). Last, cardiolipin synthase catalyzes the synthesis of cardiolipin by transferring a phosphatidyl group from a second CDP-diacylglycerol to PG. It requires a divalent metal cation cofactor.

Reactions among these elements
1. Dihydroxyacetone phosphate + NADH => Glycerol 3-phosphate + NAD; catalyst: Glycerol-3-phosphate dehydrogenase [NAD(+)], cytoplasmic (Gpd1)
2. Anteisotridecanoyl-CoA + Glycerol 3-phosphate => Coenzyme A + LysoPA(a-13:0/0:0); catalyst: Glycerol-3-phosphate acyltransferase

Proteins
Glycerol-3-phosphate dehydrogenase [NAD(+)], cytoplasmic (Gpd1, P13707); Glycerol-3-phosphate dehydrogenase [NAD(+)], cytoplasmic (Gpd1, Q5DTS5); 1-Acyl-sn-glycerol-3-phosphate acyltransferase epsilon (Agpat5, Q9D1E8); 1-acyl-sn-glycerol-3-phosphate acyltransferase epsilon (Agpat5, Q8CGN6); Phosphatidate cytidylyltransferase 2 (Cds2, Q99L43); Phosphatidate cytidylyltransferase 2 (Cds2, Q6NSU1); CDP-diacylglycerol--glycerol-3-phosphate 3-phosphatidyltransferase, mitochondrial (Pgs1, Q8BHF7); CDP-diacylglycerol--glycerol-3-phosphate 3-phosphatidyltransferase, mitochondrial (Pgs1, Q8R4R7); Phosphatidylglycerophosphatase and protein-tyrosine phosphatase 1 (Ptpmt1, Q66GT5); Phosphatidylglycerophosphatase and protein-tyrosine phosphatase 1 (Ptpmt1, Q9D622); Glycerol-3-phosphate acyltransferase; Cardiolipin synthase

Genes in the diagram
Gpam, Crls1

Metabolites
Anteisotridecanoyl-CoA; Coenzyme A; Cytidine monophosphate; Cytidine triphosphate; Dihydroxyacetone phosphate; Glycerol 3-phosphate; Hydrogen Ion; LysoPA(a-13:0/0:0); NAD; NADH; PG(16:0/16:0); Phosphate; Pyrophosphate; Tetradecanoyl-CoA ; Water

References
PMID 3027100, PMID 3755721, PMID 3015943, PMID 1721057, PMID 16682971, PMID 16141072